Path2Models BMID000000140570: Glycerophospholipid metabolism
Organism: Sphingobium japonicum (strain NBRC 101211 / UT26S)
26 reactions and 32 genes.
The model assigns no subsystems; reactions are grouped by the KEGG pathway of their KEGG reaction, so a group may be only a fragment of its pathway. Arrows are two-way because the pipeline did not curate directions.

reaction | equation | compartment | EC | gene rule | PMID
MNXR58187_i: CDP-diacylglycerol:L-serine 3-phosphatidyltransferase | H(+) + CMP + 3-sn-phosphatidyl-L-serine <=> a CDP-diacylglycerol + L-serine | intracellular | 2.7.8.8 | SJA_C1_24180 or MetaCyc_GHEL_2464_MONOMER | -
MNXR5890_i: CTP:phosphatidate cytidyltransferase | H(+) + diphosphate(3-) + a CDP-diacylglycerol <=> H(+) + a 1,2-diacylglycerol-3-phosphate + CTP(3-) | intracellular | 2.7.7.41 | SJA_C1_24110 or MetaCyc_GHEL_2457_MONOMER | -
MNXR7806_i: acyl-CoA:1-acyl-sn-glycerol-3-phosphate 2-O-acyltransferase | a 1,2-diacylglycerol-3-phosphate + CoA <=> 1-acyl-sn-glycerol 3-phosphate + acyl-CoA | intracellular | 2.3.1.51 | SJA_C1_01190 or SJA_C1_20550 or MetaCyc_GHEL_125_MONOMER or MetaCyc_GHEL_2089_MONOMER | -
MNXR6027_i: acyl-CoA:sn-glycerol-3-phosphate 1-O-acyltransferase | CoA + 1-acyl-sn-glycerol 3-phosphate <=> acyl-CoA + sn-glycerol 3-phosphate(2-) | intracellular | 2.3.1.15 | SJA_C1_17180 or SJA_C1_32380 | -
MNXR2803_i: sn-Glycero-3-phosphoethanolamine glycerophosphohydrolase | H2O + sn-glycero-3-phosphoethanolamine zwitterion <=> H(+) + ethanolamine + sn-glycerol 3-phosphate(2-) | intracellular | 3.1.4.2, 3.1.4.46 | SJA_C1_32330 | -
MNXR57369_i: L-1-phosphatidylethanolamine:L-serine phosphatidyltransferase | ethanolamine + 3-sn-phosphatidyl-L-serine <=> sn-glycero-3-phosphoethanolamine zwitterion + L-serine | intracellular | 2.7.8.29 | SJA_C1_24190 | -
MNXR56242_i: 1-Acyl-sn-glycero-3-phosphoethanolamine aldehydohydrolase | H2O + 1-acyl-sn-glycero-3-phosphoethanolamine <=> H(+) + sn-glycero-3-phosphoethanolamine zwitterion + fatty acid anion | intracellular | 3.1.1.5 | SJA_C1_24440 | -
MNXR5602_i: L-2-Lysophosphatidylethanolamine aldehydohydrolase | H2O + 2-acyl-sn-glycero-3-phosphoethanolamine <=> sn-glycero-3-phosphoethanolamine zwitterion + fatty acid anion | intracellular | 3.1.1.5 | SJA_C1_24440 | -
MNXR56382_i: R02744 | H2O + 2-acylglycerophosphocholine <=> H(+) + L-alpha-glycerophosphocholine + fatty acid anion | intracellular | 3.1.1.5 | SJA_C1_24440 or MetaCyc_GHEL_3506_MONOMER or MetaCyc_GHEL_3662_MONOMER or MetaCyc_GHEL_2490_MONOMER | -
MNXR54747_i: 1-Acyl-sn-glycero-3-phosphocholine acylhydrolase | H2O + 1-acylglycerophosphocholine <=> L-alpha-glycerophosphocholine + fatty acid anion | intracellular | 3.1.1.4, 3.1.1.5 | SJA_C1_24440 | -
MNXR2802_i: sn-Glycero-3-phosphocholine glycerophosphohydrolase | H2O + L-alpha-glycerophosphocholine <=> H(+) + sn-glycerol 3-phosphate(2-) + choline | intracellular | 3.1.4.2, 3.1.4.46 | SJA_C1_32330 | -
MNXR25497_i: Phosphatidylcholine phosphatidohydrolase | H(+) + a 1,2-diacylglycerol-3-phosphate + choline <=> a 1,2-diacyl-sn-glycero-3-phosphocholine + H2O | intracellular | 3.1.4.4 | MetaCyc_GHEL_98_MONOMER | -
MNXR35594_i: S-Adenosyl-L-methionine:phosphatidyl-N-dimethylethanolamine N-methyltransferase | H(+) + a 1,2-diacyl-sn-glycero-3-phosphocholine + S-adenosyl-L-homocysteine <=> S-adenosyl-L-methionine + phosphatidyl-N,N-dimethylethanolamine | intracellular | 2.1.1.16, 2.1.1.71 | MetaCyc_GHEL_2102_MONOMER or MetaCyc_GHEL_3434_MONOMER | -
MNXR48573_i: S-Adenosyl-L-methionine:phosphatidyl-N-methylethanolamine N-methyltransferase | H(+) + S-adenosyl-L-homocysteine + phosphatidyl-N,N-dimethylethanolamine <=> S-adenosyl-L-methionine + phosphatidyl-N-methylethanolamine | intracellular | 2.1.1.16, 2.1.1.71 | MetaCyc_GHEL_2102_MONOMER or MetaCyc_GHEL_3434_MONOMER | -
MNXR56801_i: S-Adenosyl-L-methionine:phosphatidylethanolamine N-methyltransferase | H(+) + S-adenosyl-L-homocysteine + phosphatidyl-N-methylethanolamine <=> S-adenosyl-L-methionine + sn-glycero-3-phosphoethanolamine zwitterion | intracellular | 2.1.1.17 | MetaCyc_GHEL_2102_MONOMER or MetaCyc_GHEL_3434_MONOMER | -
MNXR56304_i: Phsophatidyl-L-serine carboxy-lyase | H(+) + 3-sn-phosphatidyl-L-serine <=> CO(2) + sn-glycero-3-phosphoethanolamine zwitterion | intracellular | 4.1.1.65 | SJA_C1_24190 or MetaCyc_GHEL_2465_MONOMER | -
MNXR59726_i: 2-Acyl-sn-glycero-3-phosphoethanolamine O-acyltransferase | 2-acyl-sn-glycero-3-phosphoethanolamine + acyl-[acyl-carrier protein] <=> sn-glycero-3-phosphoethanolamine zwitterion + holo-[acyl-carrier protein] | intracellular | 2.3.1.40 | SJA_C2_00400 | -
MNXR2438_i: sn-Glycerol-3-phosphate:NAD+ 2-oxidoreductase | H(+) + NADH(2-) + glycerone phosphate <=> sn-glycerol 3-phosphate(2-) + NAD(+) | intracellular | 1.1.1.261, 1.1.1.8, 1.1.1.94 | SJA_C1_03140 | -
MNXR2439_i: sn-Glycerol-3-phosphate:NADP+ 2-oxidoreductase | H(+) + NADPH + glycerone phosphate <=> NADP(+) + sn-glycerol 3-phosphate(2-) | intracellular | 1.1.1.261, 1.1.1.94 | SJA_C1_03140 or MetaCyc_GHEL_3800_MONOMER or MetaCyc_GHEL_324_MONOMER | -
MNXR55514_i: sn-Glycerol-3-phosphate:(acceptor) 2-oxidoreductase | H(+) + sn-glycerol 3-phosphate(2-) + FAD <=> H(+) + FADH2 + glycerone phosphate | intracellular | 1.1.5.3, 1.1.99.5 | SJA_C1_07230 | -
MNXR1099_i: CDP-diacylglycerol:sn-glycerol-3-phosphate 3-phosphatidyltransferase | H(+) + CMP + 3-(3-sn-phosphatidyl)-sn-glycerol 1-phosphate <=> a CDP-diacylglycerol + sn-glycerol 3-phosphate(2-) | intracellular | 2.7.8.5 | SJA_C1_22780 or MetaCyc_GHEL_964_MONOMER or MetaCyc_GHEL_2321_MONOMER | -
MNXR59314_i: CDP-diacylglycerol:phosphatidylglycerol 3-phosphatidyltransferase | H(+) + CMP + a cardiolipin <=> a CDP-diacylglycerol + sn-glycerol 3-phosphate(2-) | intracellular | 2.7.8.-, 2.7.8.5 | SJA_C1_07220 or MetaCyc_GHEL_735_MONOMER | -
MNXR56282_i: R07390 | alditol + a cardiolipin <=> 2 sn-glycerol 3-phosphate(2-) | intracellular | 2.7.8.- | SJA_C1_07220 or MetaCyc_GHEL_735_MONOMER | -
MNXR56093_i: Phosphatidylglycerophosphate phosphohydrolase | H2O + 3-(3-sn-phosphatidyl)-sn-glycerol 1-phosphate <=> sn-glycerol 3-phosphate(2-) + phosphate | intracellular | 3.1.3.27 | - | -
MNXR1417_i: ATP:1,2-diacylglycerol 3-phosphotransferase | H(+) + a 1,2-diacylglycerol-3-phosphate + ADP <=> ATP + 1,2-diacyl-sn-glycerol | intracellular | 2.7.1.107 | MetaCyc_GHEL_2715_MONOMER | -
MNXR57044_i: Geranylgeranyl diphosphate:sn-glyceryl phosphate geranylgeranyltransferase | diphosphate(3-) + sn-3-O-(geranylgeranyl)glycerol 1-phosphate(2-) <=> sn-glycerol 1-phosphate(2-) + Geranylgeranyl diphosphate | intracellular | 2.5.1.41 | MetaCyc_GHEL_3776_MONOMER | -